One subsystem of modelS (sulheim/iKS1317), a genome-scale metabolic model of Streptomyces coelicolor A3(2): 17 reactions and 18 genes.
The model file names no subsystems; reactions are grouped by the subsystem or pathway that their identifiers have in BiGG, VMH, KEGG or MetaCyc, so a group may be only a fragment of its pathway.

reaction | equation | compartment | EC | gene rule | PMID
3-hydroxyisobutyryl-CoA hydrolase | (S)-3-Hydroxyisobutyryl-CoA + H2O → 3-Hydroxy-2-methylpropanoate + Coenzyme A + H+ | cytoplasm | 3.1.2.4 | - | - Closed in the default model.
acetolactate synthase | H+ + 2 Pyruvate → (S)-2-Acetolactate + CO2 | cytoplasm | 4.1.3.18 | (SCO5512 and ilvH) or SCC57A.40c | -
dihydroxy-acid dehydratase (2,3-dihydroxy-3-methylbutanoate) | (R)-2,3-Dihydroxy-3-methylbutanoate → 3-Methyl-2-oxobutanoate + H2O | cytoplasm | 4.2.1.9 | SCG11A.07c or SCI7.06c or SCE7.12c | -
2-isopropylmalate synthase | 3-Methyl-2-oxobutanoate + Acetyl-CoA + H2O → 3-Carboxy-3-hydroxy-4-methylpentanoate + Coenzyme A + H+ | cytoplasm | 2.3.3.13 | SCO2528 or SC1C2.10 | -
2-isopropylmalate hydratase | 2-Isopropylmaleate + H2O ⇌ 3-Carboxy-3-hydroxy-4-methylpentanoate | cytoplasm | 4.2.1.33 | leuC and leuD | -
valine transaminase | 3-Methyl-2-oxobutanoate + L-Glutamate → 2-Oxoglutarate + L-Valine | cytoplasm | 2.6.1.46 | SCL11.02c or ilvE | -
valine dehydrogenase (NAD, irreversible) | H2O + Nicotinamide adenine dinucleotide + L-Valine → 3-Methyl-2-oxobutanoate + H+ + Nicotinamide adenine dinucleotide - reduced + Ammonium | cytoplasm | 1.4.1.9 | SCO4089 | -
3-isopropylmalate dehydrogenase | 3-Carboxy-2-hydroxy-4-methylpentanoate + Nicotinamide adenine dinucleotide → 3-Carboxy-4-methyl-2-oxopentanoate + H+ + Nicotinamide adenine dinucleotide - reduced | cytoplasm | 1.1.1.85 | leuB | -
2-Oxo-4-methyl-3-carboxypentanoate decarboxylation | 3-Carboxy-4-methyl-2-oxopentanoate + H+ → 4-Methyl-2-oxopentanoate + CO2 | cytoplasm | 1.1.1.85 | none (spontaneous) | -
leucine transaminase | 4-Methyl-2-oxopentanoate + L-Glutamate → 2-Oxoglutarate + L-Leucine | cytoplasm | 2.6.1.46 | SCL11.02c or ilvE | -
L-leucine:NAD+ oxidoreductase (deaminating) | H2O + L-Leucine + Nicotinamide adenine dinucleotide → 4-Methyl-2-oxopentanoate + H+ + Nicotinamide adenine dinucleotide - reduced + Ammonium | cytoplasm | 1.4.1.9 | SCO4089 | -
3-isopropylmalate dehydratase | 3-Carboxy-2-hydroxy-4-methylpentanoate ⇌ 2-Isopropylmaleate + H2O | cytoplasm | 4.2.1.33 | leuC and leuD | -
L-threonine deaminase | L-Threonine → 2-Oxobutanoate + Ammonium | cytoplasm | 4.3.1.19 | SCF43A.11c or 2SCK31.22 | -
2-aceto-2-hydroxybutanoate synthase | 2-Oxobutanoate + H+ + Pyruvate → (S)-2-Aceto-2-hydroxybutanoate + CO2 | cytoplasm | 2.2.1.6 | (SCO5512 and ilvH) or SCC57A.40c | -
ketol-acid reductoisomerase (2-Aceto-2-hydroxybutanoate) | (S)-2-Aceto-2-hydroxybutanoate + H+ + Nicotinamide adenine dinucleotide phosphate - reduced → (R)-2,3-Dihydroxy-3-methylpentanoate + Nicotinamide adenine dinucleotide phosphate | cytoplasm | 1.1.1.86 | SCO5514 or SCO7154 | -
Dihydroxy-acid dehydratase (2,3-dihydroxy-3-methylpentanoate) | (R)-2,3-Dihydroxy-3-methylpentanoate → (S)-3-Methyl-2-oxopentanoate + H2O | cytoplasm | 4.2.1.9 | SCG11A.07c or SCI7.06c or SCE7.12c | -
isoleucine transaminase | (S)-3-Methyl-2-oxopentanoate + L-Glutamate → 2-Oxoglutarate + L-Isoleucine | cytoplasm | 2.6.1.42 | SCL11.02c or ilvE | -

Genes: SCO5512, ilvH, SCC57A.40c, SCG11A.07c, SCI7.06c, SCE7.12c, SCL11.02c, ilvE, leuB, leuC, leuD, SCO2528, SC1C2.10, SCO5514, SCO7154, SCO4089, SCF43A.11c, 2SCK31.22

Subsystem: Valine, leucine, and isoleucine metabolism